salidroside biosynthesis in an organism or community that the file does not name
Subsystem of Andres (Talon-Jost/SynCom), a genome-scale metabolic model of an organism or community that the file does not name. It holds 35 reactions and 10 genes.

- NAD + Ethanol <=> H+ + NADH + Acetaldehyde in the cytosol. Ethanol:NAD+ oxidoreductase (EC 1.1.1.1), encoded by gnl_DSMZ_unitig_0_quiver_consensus_1353390_1354496.
- NAD + Glycerol <=> H+ + NADH + D-Glyceraldehyde in the cytosol. Glycerol:NAD+ oxidoreductase (EC 1.1.1.21, 1.1.1.139), encoded by gnl_DSMZ_unitig_0_quiver_consensus_1353390_1354496 or gnl_DSMZ_unitig_0_quiver_consensus_3168040_3167264.
- NAD + Retinol <=> H+ + NADH + Retinal in the cytosol. Retinol:NAD+ oxidoreductase (EC 1.1.1.105), encoded by gnl_DSMZ_unitig_0_quiver_consensus_1353390_1354496 or gnl_DSMZ_unitig_0_quiver_consensus_3530375_3531217 or gnl_DSMZ_unitig_0_quiver_consensus_3532448_3533281.
- H2O + O2 + Tryptamine => H2O2 + NH3 + Indoleacetaldehyde in the cytosol. Tryptamine:oxygen oxidoreductase(deaminating)(flavin-containing) (EC 1.4.3.4, 1.4.3.9), encoded by gnl_DSMZ_unitig_0_quiver_consensus_1566758_1568098.
- H+ + NADH + Propanal <=> NAD + Optal in the cytosol. Propane-1,3-diol:NAD+ 1-oxidoreductase (EC 1.1.1.202), encoded by gnl_DSMZ_unitig_0_quiver_consensus_1269970_1268834 or gnl_DSMZ_unitig_0_quiver_consensus_1353390_1354496 or gnl_DSMZ_unitig_0_quiver_consensus_1581801_1582934 or gnl_DSMZ_unitig_0_quiver_consensus_2678743_2679873 or gnl_DSMZ_unitig_0_quiver_consensus_3471936_3473072 or gnl_DSMZ_unitig_0_quiver_consensus_6373296_6372193.
- H2O + O2 + Tyramine => H2O2 + NH3 + 4-Hydroxyphenylacetaldehyde in the cytosol. Tyramine:oxygen oxidoreductase(deaminating)(flavin-containing) (EC 1.4.3.4, 1.4.3.9), encoded by gnl_DSMZ_unitig_0_quiver_consensus_1566758_1568098.
- NAD + Tyrosol <=> H+ + NADH + 4-Hydroxyphenylacetaldehyde in the cytosol. 4-Hydroxyphenylethanol:NAD+ oxidoreductase (EC 1.1.1.1), encoded by gnl_DSMZ_unitig_0_quiver_consensus_1353390_1354496.
- H2O + O2 + Aminoacetone => H2O2 + NH3 + 2-Oxopropanal in the cytosol. Aminoacetone:oxygen oxidoreductase(deaminating)(flavin-containing) (EC 1.4.3.4, 1.4.3.9), encoded by gnl_DSMZ_unitig_0_quiver_consensus_1566758_1568098.
- H2O + O2 + Arterenol => H2O2 + NH3 + 3,4-Dihydroxymandelaldehyde in the cytosol. 4-[(1R)-2-Amino-1-hydroxyethyl]-1,2-benzenediol:oxygen oxidoreductase(deaminating)(flavin-containing) (EC 1.4.3.4, 1.4.3.9), encoded by gnl_DSMZ_unitig_0_quiver_consensus_1566758_1568098.
- NAD + 3,4-Dihydroxyphenylethyleneglycol <=> H+ + NADH + 3,4-Dihydroxymandelaldehyde in the cytosol. 3,4-Dihydroxyphenylethyleneglycol:NAD+ oxidoreductase (EC 1.1.1.1), encoded by gnl_DSMZ_unitig_0_quiver_consensus_1353390_1354496.
- NAD + 2-phenylethanol <=> H+ + NADH + alpha-Tolualdehyde in the cytosol. Phenylethylalcohol:NAD+ oxidoreductase (EC 1.1.1.1), encoded by gnl_DSMZ_unitig_0_quiver_consensus_1353390_1354496.
- H2O + O2 + Phenethylamine => H2O2 + NH3 + alpha-Tolualdehyde in the cytosol. Phenethylamine:oxygen oxidoreductase (deaminating) (EC 1.4.3.4, 1.4.3.9), encoded by gnl_DSMZ_unitig_0_quiver_consensus_1566758_1568098.
- H2O + O2 + Serotonin => H2O2 + NH3 + 5-Hydroxyindoleacetaldehyde in the cytosol. 5-Hydroxytryptamine:oxygen oxidoreductase(deaminating)(flavin-containing) (EC 1.4.3.4, 1.4.3.9), encoded by gnl_DSMZ_unitig_0_quiver_consensus_1566758_1568098.
- H2O + O2 + L-Adrenaline => H2O2 + 3,4-Dihydroxymandelaldehyde + Methanamine in the cytosol. 4-[(1R)-1-Hydroxy-2-(methylamino)ethyl]-1,2-benzenediol:oxygen oxidoreductase(deaminating)(flavin-containing) (EC 1.4.3.4, 1.4.3.9), encoded by gnl_DSMZ_unitig_0_quiver_consensus_1566758_1568098.
- H2O + O2 + N-Acetylputrescine => H2O2 + NH3 + N4-Acetylaminobutanal in the cytosol. N-Acetylputrescine:oxygen oxidoreductase(deaminating)(flavin-containing) (EC 1.4.3.4, 1.4.3.9), encoded by gnl_DSMZ_unitig_0_quiver_consensus_1566758_1568098.
- H2O + O2 + Dopamine => H2O2 + NH3 + Protocatechuatealdehyde in the cytosol. 4-(2-Aminoethyl)-1,2-benzenediol:oxygen oxidoreductase(deaminating)(flavin-containing) (EC 1.4.3.4, 1.4.3.9), encoded by gnl_DSMZ_unitig_0_quiver_consensus_1566758_1568098.
- H2O + O2 + 3-Methylhistamine => H2O2 + NH3 + Methylimidazoleacetaldehyde in the cytosol. N-Methylhistamine:oxygen oxidoreductase (deaminating) (copper-containing) (EC 1.4.3.4, 1.4.3.9), encoded by gnl_DSMZ_unitig_0_quiver_consensus_1566758_1568098.
- NAD + 5beta-Cholestane-3alpha,7alpha,26-triol <=> H+ + NADH + 3alpha,7alpha-Dihydroxy-5beta-cholestan-26-al in the cytosol. rxn03282 (EC 1.1.1.1), encoded by gnl_DSMZ_unitig_0_quiver_consensus_1353390_1354496.
- H2O + O2 + 3-Methoxytyramine => H2O2 + NH3 + 3-Methoxy-4-hydroxyphenylacetaldehyde in the cytosol. 3-Methoxytyramine:oxygen oxidoreductase (deaminating) (copper-containing) (EC 1.4.3.4, 1.4.3.9), encoded by gnl_DSMZ_unitig_0_quiver_consensus_1566758_1568098.
- H2O + O2 + L-Normetanephrine => H2O2 + NH3 + 3-Methoxy-4-hydroxyphenylglycolaldehyde in the cytosol. L-Normetanephrine:oxygen oxidoreductase (deaminating) (copper-containing) (EC 1.4.3.4, 1.4.3.9), encoded by gnl_DSMZ_unitig_0_quiver_consensus_1566758_1568098.
- H2O + O2 + L-Metanephrine => H2O2 + Methanamine + 3-Methoxy-4-hydroxyphenylglycolaldehyde in the cytosol. L-Metanephrine:oxygen oxidoreductase (deaminating) (flavin-containing) (EC 1.4.3.4, 1.4.3.9), encoded by gnl_DSMZ_unitig_0_quiver_consensus_1566758_1568098.
- O2 + 3-Hydroxykynurenamine => H2O2 + NH3 + Quinoline-4,8-diol in the cytosol. 3-Hydroxykynurenamine:oxygen oxidoreductase(deaminating)(flavin-containing) (EC 1.4.3.4, 1.4.3.9), encoded by gnl_DSMZ_unitig_0_quiver_consensus_1566758_1568098.
- O2 + 5-Hydroxykynurenamine => H2O2 + NH3 + Quinoline-4,6-diol in the cytosol. 5-Hydroxykynurenamine:oxygen oxidoreductase(deaminating)(flavin-containing) (EC 1.4.3.4, 1.4.3.9), encoded by gnl_DSMZ_unitig_0_quiver_consensus_1566758_1568098.
- NAD + Isoamyl alcohol <=> H+ + NADH + 3-Methylbutanal in the cytosol. 3-Methylbutanol:NAD(P) oxidoreductase (EC 1.1.1.1), encoded by gnl_DSMZ_unitig_0_quiver_consensus_1353390_1354496.
- NAD + 1-Naphthalenemethanol <=> H+ + NADH + 1-Naphthaldehyde in the cytosol. 1-hydroxymethylnaphthalene:NAD+ oxidoreductase (EC 1.1.1.1), encoded by gnl_DSMZ_unitig_0_quiver_consensus_1353390_1354496.
- NAD + (2-Naphthyl)methanol <=> H+ + NADH + 2-Naphthaldehyde in the cytosol. (2-naphthyl)methanol:NAD+ oxidoreductase (EC 1.1.1.1), encoded by gnl_DSMZ_unitig_0_quiver_consensus_1353390_1354496.
- H+ + NADH + Chloral hydrate => H2O + NAD + Trichloroethanol in the cytosol. Trichloroethanol:NAD+ oxidoreductase (EC 1.1.1.1), encoded by gnl_DSMZ_unitig_0_quiver_consensus_1353390_1354496.
- H+ + NADH + Aldophosphamide <=> NAD + Alcophosphamide in the cytosol. alcophosphamide:NAD+ oxidoreductase (EC 1.1.1.1), encoded by gnl_DSMZ_unitig_0_quiver_consensus_1353390_1354496.
- NAD + 2-Phenyl-1,3-propanediol monocarbamate <=> H+ + NADH + 3-Carbamoyl-2-phenylpropionaldehyde in the cytosol. 2-phenyl-1,3-propanediol monocarbamate:NAD+ oxidoreductase (EC 1.1.1.1), encoded by gnl_DSMZ_unitig_0_quiver_consensus_1353390_1354496.
- NAD + 4-Hydroxy-5-phenyltetrahydro-1,3-oxazin-2-one <=> H+ + NADH + 5-Phenyl-1,3-oxazinane-2,4-dione in the cytosol. 4-hydroxy-5-phenyltetrahydro-1,3-oxazin-2-one:NAD+ oxidoreductase (EC 1.1.1.1), encoded by gnl_DSMZ_unitig_0_quiver_consensus_1353390_1354496.
- H2O + O2 + Didemethylcitalopram => H2O2 + NH3 + Citalopram aldehyde in the cytosol. didemethylcitalopram:oxygen oxidoreductase(deaminating)(flavin-containing) (EC 1.4.3.4, 1.4.3.9), encoded by gnl_DSMZ_unitig_0_quiver_consensus_1566758_1568098.
- H2O + O2 + Citalopram => H2O2 + Citalopram aldehyde + (CH3)2NH in the cytosol. Citalopram:oxygen oxidoreductase(deaminating)(flavin-containing) (EC 1.4.3.4, 1.4.3.9), encoded by gnl_DSMZ_unitig_0_quiver_consensus_1566758_1568098.
- H2O + O2 + Demethylcitalopram => H2O2 + Methanamine + Citalopram aldehyde in the cytosol. Demethylcitalopram:oxygen oxidoreductase(deaminating)(flavin-containing) (EC 1.4.3.4, 1.4.3.9), encoded by gnl_DSMZ_unitig_0_quiver_consensus_1566758_1568098.
- NAD + trans-3-Chloro-2-propene-1-ol <=> H+ + NADH + 3-Chloroallyl aldehyde in the cytosol. trans-3-Chloro-2-propene-1-ol:NAD+ oxidoreductase (EC 1.1.1.1), encoded by gnl_DSMZ_unitig_0_quiver_consensus_1353390_1354496.
- NAD + cis-3-Chloro-2-propene-1-ol <=> H+ + NADH + cis-3-Chloroallyl aldehyde in the cytosol. cis-3-Chloro-2-propene-1-ol:NAD+ oxidoreductase (EC 1.1.1.1), encoded by gnl_DSMZ_unitig_0_quiver_consensus_1353390_1354496.

Genes: gnl_DSMZ_unitig_0_quiver_consensus_1353390_1354496, gnl_DSMZ_unitig_0_quiver_consensus_3168040_3167264, gnl_DSMZ_unitig_0_quiver_consensus_3530375_3531217, gnl_DSMZ_unitig_0_quiver_consensus_3532448_3533281, gnl_DSMZ_unitig_0_quiver_consensus_1566758_1568098, gnl_DSMZ_unitig_0_quiver_consensus_1269970_1268834, gnl_DSMZ_unitig_0_quiver_consensus_1581801_1582934, gnl_DSMZ_unitig_0_quiver_consensus_2678743_2679873, gnl_DSMZ_unitig_0_quiver_consensus_3471936_3473072, gnl_DSMZ_unitig_0_quiver_consensus_6373296_6372193